Tryptophan metabolism in Saccharomyces cerevisiae S288C
Subsystem of cerevisiaeMod3 (notblank/Sacaromises-B-and-C), a genome-scale metabolic model of Saccharomyces cerevisiae S288C. It holds 10 reactions and 9 genes.
The model file names no subsystems; reactions are grouped by the subsystem or pathway that their identifiers have in BiGG, VMH, KEGG or MetaCyc, so a group may be only a fragment of its pathway.

- 2 Acetyl-CoA -> Acetoacetyl-CoA + CoA in the mitochondria. Acetyl CoA C acetyltransferase  mitochondrial (EC 2.3.1.9), encoded by ERG10.
- H2O + Indole 3 acetaldehyde + NAD+ -> 2 H+ + Indole 3 acetate + NADH in the mitochondria. Aldehyde dehydrogenase  indole 3 acetaldehyde  NAD   mitochondrial (EC 1.2.1.3), encoded by ALD4.
- O2 + L-Tryptophan -> L Formylkynurenine in the cytosol. L Tryptophanoxygen 2 3 oxidoreductase  decyclizing (EC 1.13.11.11, 1.13.11.52), encoded by BNA2.
- L Formylkynurenine + H2O -> L Kynurenine + Formate + H+ in the cytosol. N Formyl L kynurenine amidohydrolase (EC 3.5.1.9), encoded by BNA3.
- L Kynurenine + H2O -> L-Alanine + Anthranilate + H+ in the cytosol. Kynureninase (EC 3.7.1.3), encoded by BNA5.
- L Kynurenine + H+ + NADPH + O2 -> H2O + 3 Hydroxy L kynurenine + NADP+ in the cytosol. Kynurenine 3 monooxygenase (EC 1.14.13.9), encoded by BNA4.
- H2O + 3 Hydroxy L kynurenine -> 3 Hydroxyanthranilate + L-Alanine in the cytosol. 3 Hydroxy L kynurenine hydrolase (EC 3.7.1.3), encoded by BNA5.
- 3 Hydroxyanthranilate + O2 -> 2 Amino 3 carboxymuconate semialdehyde + H+ in the cytosol. 3 hydroxyanthranilate 3 4 dioxygenase (EC 1.13.11.6), encoded by BNA1.
- 2 Amino 3 carboxymuconate semialdehyde -> H2O + H+ + Quinolinate in the cytosol. Quinolinate Synthase  Eukaryotic, no gene assigned.
- 2-Oxoglutarate + L-Tryptophan <-> L-Glutamate + Indolepyruvate in the cytosol. Tryptophan transaminase (EC 2.6.1.27), encoded by ARO8 or ARO9.

Genes: BNA1, ERG10, ALD4, BNA3, BNA5, BNA4, BNA2, ARO8, ARO9